One subsystem of Lactobacillus crispatus strain 240_LCRI (Tjmoutinho/Lactobacillus), a genome-scale metabolic model of Lactobacillus crispatus: 4 reactions and 6 genes.
The model file names no subsystems; reactions are grouped by the subsystem or pathway that their identifiers have in BiGG, VMH, KEGG or MetaCyc, so a group may be only a fragment of its pathway.

1. Methylthioadenosine methylthioribohydrolase, EC 3.2.2.16, 3.2.2.9
   H2O + 5-Methylthioadenosine <-> Adenine + 5-Methylthio-D-ribose  (cytosol)
   Genes: 47770_._25_._peg_._1240 and 47770_._25_._peg_._1240

2. S-Adenosyl-L-homocysteine homocysteinylribohydrolase, EC 3.2.2.9
   H2O + S-Adenosyl-homocysteine <-> Adenine + S-Ribosylhomocysteine  (cytosol)
   Genes: 47770_._25_._peg_._1240 and 47770_._25_._peg_._1240

3. ATP:L-methionine S-adenosyltransferase, EC 2.5.1.6
   H2O + ATP + L-Methionine -> Phosphate + PPi + S-Adenosyl-L-methionine + H+  (cytosol)
   Genes: 47770_._25_._peg_._1731

4. 3-Mercaptolactate:NAD+ oxidoreductase, EC 1.1.1.27
   NAD + 3-Mercaptolactate <-> NADH + H+ + Mercaptopyruvate  (cytosol)
   Genes: 47770_._25_._peg_._1108 or 47770_._25_._peg_._209 or 47770_._25_._peg_._502 or 47770_._25_._peg_._843

Genes: 47770_._25_._peg_._1240, 47770_._25_._peg_._1731, 47770_._25_._peg_._1108, 47770_._25_._peg_._209, 47770_._25_._peg_._502, 47770_._25_._peg_._843

Subsystem: Cysteine and methionine metabolism